AGORA2 Clostridium glycolicum ATCC 14880: Glutathione metabolism
Organism: Clostridium glycolicum ATCC 14880
5 reactions and 10 genes.

1. Alanyl Aminopeptidase (Cys-Gly) (AMPTASECG), EC 3.4.11.1, 3.4.11.2, 3.4.11.23, 3.4.13.-, 3.4.13.18
   L-cysteinylglycine + Water => L-cysteine + Glycine  (cytosol)
   Genes: (g.207085.CDS.3391 or g.207085.CDS.1672) or g.207085.CDS.2355 or (g.207085.CDS.253 or g.207085.CDS.840 or g.207085.CDS.3476) or g.207085.CDS.2442

2. 5-Oxoproline Amidohydrolase (ATP-Hydrolysing) (Ir) (OPAHir), EC 3.5.2.9
   5-oxoprolinate + ATP + 2 Water => ADP + L-glutamate + proton + hydrogenphosphate  (cytosol)
   Genes: g.207085.CDS.2041

3. (5-Glutamyl)-peptide:amino-acid 5-glutamyltransferase (5GLUP5T1), EC 2.3.2.2
   L-3-Cyanoalanine + L-glutamate + proton <=> gamma-Glutamyl-beta-cyanoalanine + Water  (cytosol)
   Genes: g.207085.CDS.2145 or g.207085.CDS.2203

4. (5-Glutamyl)-peptide:amino-acid 5-glutamyltransferase (5GLUP5T2), EC 2.3.2.2
   L-3-Cyanoalanine + L-glutamate + 2 proton => gamma-Glutamyl-3-aminopropiononitrile + Carbon dioxide + Water  (cytosol)
   Genes: g.207085.CDS.2203 or g.207085.CDS.2145

5. Gamma-glutamyltransferase (GGTA), EC 2.3.2.2
   L-cysteinylglycine + L-glutamate => Reduced glutathione + Water  (cytosol)
   Genes: g.207085.CDS.2145 or g.207085.CDS.2203

Genes: g.207085.CDS.2145, g.207085.CDS.2203, g.207085.CDS.3391, g.207085.CDS.1672, g.207085.CDS.2355, g.207085.CDS.253, g.207085.CDS.840, g.207085.CDS.3476, g.207085.CDS.2442, g.207085.CDS.2041